One subsystem of Path2Models BMID000000142830, a genome-scale metabolic model of Rickettsia prowazekii str. Breinl: 1 reaction and 1 gene.
The model assigns no subsystems; reactions are grouped by the KEGG pathway of their KEGG reaction, so a group may be only a fragment of its pathway. Arrows are two-way because the pipeline did not curate directions.

reaction | equation | compartment | EC | gene rule | PMID
delta2-isopentenyl-diphosphate:tRNA isopentenyltransferase | Dimethylallyl diphosphate + polynucleotide <=> diphosphate(3-) + tRNA containing 6-isopentenyladenosine | intracellular | 2.5.1.75, 2.5.1.8 | H375_1030 | -

Subsystem: Zeatin biosynthesis